Terpenoid backbone biosynthesis in Lactiplantibacillus plantarum
Subsystem of Lactobacillus plantarum strain P62 (Tjmoutinho/Lactobacillus), a genome-scale metabolic model of Lactiplantibacillus plantarum. It holds 9 reactions and 13 genes.
The model file names no subsystems; reactions are grouped by the subsystem or pathway that their identifiers have in BiGG, VMH, KEGG or MetaCyc, so a group may be only a fragment of its pathway.

1. ATP:(R)-mevalonate 5-phosphotransferase (rxn01607_c), EC 2.7.1.36
   ATP + Mevalonic acid <-> ADP + H+ + 5-phosphomevalonate  (cytosol)
   Genes: 1590_._331_._peg_._726 or (1590_._331_._peg_._233 or 1590_._331_._peg_._2377 or 1590_._331_._peg_._28)

2. ATP:(R)-5-phosphomevalonate phosphotransferase (rxn02322_c), EC 2.7.4.2
   ATP + H+ + 5-phosphomevalonate <-> ADP + 5-diphosphomevalonate  (cytosol)
   Genes: 1590_._331_._peg_._724

3. ATP:(R)-5-diphosphomevalonate carboxy-lyase (adding ATP; isopentenyl-diphosphate-forming) (rxn00829_c), EC 4.1.1.33
   ATP + 5-diphosphomevalonate -> ADP + Phosphate + CO2 + Isopentenyldiphosphate  (cytosol)
   Genes: 1590_._331_._peg_._725

4. trans,trans-Farnesyl-diphosphate:isopentenyl-diphosphate farnesyltranstransferase (rxn01486_c), EC 2.5.1.29
   Isopentenyldiphosphate + Farnesyldiphosphate -> PPi + H+ + Geranylgeranyl diphosphate  (cytosol)
   Genes: (1590_._331_._peg_._1320 or 1590_._331_._peg_._1378) or 1590_._331_._peg_._1377

5. Isopentenyl-diphosphate delta3-delta2-isomerase (rxn00830_c), EC 5.3.3.2
   Isopentenyldiphosphate <-> DMAPP  (cytosol)
   Genes: 1590_._331_._peg_._723

6. Dimethylallyl-diphosphate:isopentenyl-diphosphate (rxn01213_c), EC 2.5.1.1
   Isopentenyldiphosphate + DMAPP -> PPi + H+ + Geranyldiphosphate  (cytosol)
   Genes: 1590_._331_._peg_._608

7. Geranyl-diphosphate:isopentenyl-diphosphate geranyltrans-transferase (rxn01466_c), EC 2.5.1.10
   Isopentenyldiphosphate + Geranyldiphosphate -> PPi + H+ + Farnesyldiphosphate  (cytosol)
   Genes: 1590_._331_._peg_._608 or 1590_._331_._peg_._608

8. Undecaprenyl diphosphate synthase (rxn09345_c), EC 2.5.1.31
   8 Isopentenyldiphosphate + Farnesyldiphosphate <-> 8 PPi + 8 H+ + Bactoprenyl diphosphate  (cytosol)
   Genes: 1590_._331_._peg_._923

9. (R)-Mevalonate:NAD+ oxidoreductase (CoA-acetylating) (rxn01500_c), EC 1.1.1.88
   2 NAD + CoA + Mevalonic acid <-> 2 NADH + 2 H+ + HMG-CoA  (cytosol)
   Genes: 1590_._331_._peg_._2263